Pathway: Degradation of aromatic compounds - Rhodopseudomonas boonkerdii
KEGG pathway rbk01220
Organism: Rhodopseudomonas boonkerdii (Prokaryotes > Bacteria > Alphaproteobacteria > Rhodopseudomonas)
The steps and any description are KEGG's general ones. This genome's genes are matched to them by orthology.
Class: Pathway map

[Trans-cinnamate degradation, trans-cinnamate => acetyl-CoA (module M00545, partly present)]
1) trans-Cinnamate => cis-3-(3-Carboxyethenyl)-3,5-cyclohexadiene-1,2-diol. trans-Cinnamate + Oxygen + NADH + H+ <=> cis-3-(3-Carboxyethenyl)-3,5-cyclohexadiene-1,2-diol + NAD+ (R06783, EC 1.14.12.19). Catalysed by 3-phenylpropionate/trans-cinnamate dioxygenase ferredoxin reductase component: E0H22_20125; 3-phenylpropionate/trans-cinnamate dioxygenase ferredoxin component: E0H22_14035.
2) cis-3-(3-Carboxyethenyl)-3,5-cyclohexadiene-1,2-diol => trans-2,3-Dihydroxycinnamate. Reaction R06785. No gene is listed for this step.
3) From the substrate of step 1: trans-Cinnamate => trans-3-Hydroxycinnamate. Reaction R06781. No gene is listed for this step.
4) trans-3-Hydroxycinnamate => trans-2,3-Dihydroxycinnamate. trans-3-Hydroxycinnamate + Oxygen + NADH + H+ <=> trans-2,3-Dihydroxycinnamate + H2O + NAD+ (R06787, EC 1.14.13.127). Catalysed by 3-(3-hydroxy-phenyl)propionate hydroxylase: E0H22_04495.
5) trans-2,3-Dihydroxycinnamate => 2-Hydroxy-6-ketononatrienedioate. trans-2,3-Dihydroxycinnamate + Oxygen <=> 2-Hydroxy-6-ketononatrienedioate (R06788, EC 1.13.11.16). Catalysed by 2,3-dihydroxyphenylpropionate 1,2-dioxygenase: E0H22_14535.
6) 2-Hydroxy-6-ketononatrienedioate => 2-Hydroxy-2,4-pentadienoate. 2-Hydroxy-6-ketononatrienedioate + H2O <=> 2-Hydroxy-2,4-pentadienoate + Fumarate (R06789, EC 3.7.1.14). Catalysed by 2-hydroxy-6-oxonona-2,4-dienedioate hydrolase: E0H22_14525.
7) 2-Hydroxy-2,4-pentadienoate => 4-Hydroxy-2-oxopentanoate. 2-Hydroxy-2,4-pentadienoate + H2O <=> 4-Hydroxy-2-oxopentanoate (R02601, EC 4.2.1.80). Catalysed by 2-keto-4-pentenoate hydratase: E0H22_14520.
8) 4-Hydroxy-2-oxopentanoate => Acetaldehyde. Reaction R00750. No gene is listed for this step.
9) Acetaldehyde => Acetyl-CoA. Reaction R00228. No gene is listed for this step.

[Catechol ortho-cleavage, catechol => 3-oxoadipate (module M00568, partly present)]
1) Catechol => cis,cis-Muconate. Catechol + Oxygen <=> cis,cis-Muconate (R00817, EC 1.13.11.1). Catalysed by catechol 1,2-dioxygenase: E0H22_01970.
2) cis,cis-Muconate <=> (S)-5-Oxo-2,5-dihydrofuran-2-acetate (R06989, EC 5.5.1.1). Catalysed by muconate cycloisomerase: E0H22_19190.
3) (S)-5-Oxo-2,5-dihydrofuran-2-acetate => 2-Oxo-2,3-dihydrofuran-5-acetate. Reaction R06990. No gene is listed for this step.
4) 2-Oxo-2,3-dihydrofuran-5-acetate => 3-Oxoadipate. 2-Oxo-2,3-dihydrofuran-5-acetate + H2O <=> 3-Oxoadipate (R02991, EC 3.1.1.24). Catalysed by 3-oxoadipate enol-lactonase: E0H22_08240, pcaD (E0H22_10325).

[Further reactions]
- Catechol => 2-Hydroxymuconate semialdehyde. Catechol + Oxygen <=> 2-Hydroxymuconate semialdehyde (R00816, EC 1.13.11.2). Catalysed by catechol 2,3-dioxygenase: E0H22_24700.
- 2-Hydroxymuconate <=> gamma-Oxalocrotonate (R03966, EC 5.3.2.6). Catalysed by 4-oxalocrotonate tautomerase: E0H22_06690.
- 4-Methylcatechol => 2-Hydroxy-5-methyl-cis,cis-muconic semialdehyde. 4-Methylcatechol + Oxygen <=> 2-Hydroxy-5-methyl-cis,cis-muconic semialdehyde (R05295, EC 1.13.11.2). Catalysed by catechol 2,3-dioxygenase: E0H22_24700.
- 2-Hydroxy-5-methyl-cis,cis-muconate <=> 2-Oxo-5-methyl-cis-muconate (R05389, EC 5.3.2.6). Catalysed by 4-oxalocrotonate tautomerase: E0H22_06690.
- 4-Methylbenzyl alcohol => p-Tolualdehyde. 4-Methylbenzyl alcohol + NAD+ <=> p-Tolualdehyde + NADH + H+ (R05282, EC 1.1.1.90). Catalysed by aryl-alcohol dehydrogenase: E0H22_04270.
- 2-Methylbenzyl alcohol => 2-Methylbenzaldehyde. 2-Methylbenzyl alcohol + NAD+ <=> 2-Methylbenzaldehyde + NADH + H+ (R05348, EC 1.1.1.90). Catalysed by aryl-alcohol dehydrogenase: E0H22_04270.
- 3-Methylbenzyl alcohol => 3-Methylbenzaldehyde. 3-Methylbenzyl alcohol + NAD+ <=> 3-Methylbenzaldehyde + NADH + H+ (R05347, EC 1.1.1.90). Catalysed by aryl-alcohol dehydrogenase: E0H22_04270.
- 2-Hydroxy-5-carboxymethylmuconate semialdehyde => 5-Carboxymethyl-2-hydroxymuconate. 2-Hydroxy-5-carboxymethylmuconate semialdehyde + NAD+ + H2O <=> 5-Carboxymethyl-2-hydroxymuconate + NADH + H+ (R04418, EC 1.2.1.60). Catalysed by 5-carboxymethyl-2-hydroxymuconic-semialdehyde dehydrogenase: hpaE (E0H22_18060).
- 5-Carboxymethyl-2-hydroxymuconate <=> 5-Carboxy-2-oxohept-3-enedioate (R04379, EC 5.3.3.10). Catalysed by 5-carboxymethyl-2-hydroxymuconate isomerase: E0H22_18055, E0H22_20135.
- Benzyl alcohol => Benzaldehyde. Benzyl alcohol + NAD+ <=> Benzaldehyde + NADH + H+ (R01763, EC 1.1.1.90). Catalysed by aryl-alcohol dehydrogenase: E0H22_04270.
- 2-Hydroxycyclohexane-1-carbonyl-CoA => 2-Oxocyclohexane-1-carbonyl-CoA. 2-Hydroxycyclohexane-1-carbonyl-CoA + NAD+ <=> 2-Oxocyclohexane-1-carbonyl-CoA + NADH + H+ (R05582, EC 1.1.1.-). Catalysed by 2-hydroxycyclohexanecarboxyl-CoA dehydrogenase: E0H22_25340.
- Succinate + 2-Hydroxy-2,4-pentadienoate => 2-Hydroxy-6-oxonona-2,4-diene-1,9-dioate. 2-Hydroxy-2,4-pentadienoate + Succinate <=> 2-Hydroxy-6-oxonona-2,4-diene-1,9-dioate + H2O (R02603, EC 3.7.1.14). Catalysed by 2-hydroxy-6-oxonona-2,4-dienedioate hydrolase: E0H22_14525.
- 4-Methylcatechol => 3-Methyl-cis,cis-hexadienedioate. 4-Methylcatechol + Oxygen <=> 3-Methyl-cis,cis-hexadienedioate (R05299, EC 1.13.11.1). Catalysed by catechol 1,2-dioxygenase: E0H22_01970.
- 3-Methyl-cis,cis-hexadienedioate <=> 3-Methylmuconolactone (R09229, EC 5.5.1.1). Catalysed by muconate cycloisomerase: E0H22_19190.
- 3,4-Dihydroxybenzoate => 3-Carboxy-cis,cis-muconate. 3,4-Dihydroxybenzoate + Oxygen <=> 3-Carboxy-cis,cis-muconate (R01631, EC 1.13.11.3). Catalysed by protocatechuate 3,4-dioxygenase, alpha subunit: pcaG (E0H22_22425); protocatechuate 3,4-dioxygenase, beta subunit: pcaH (E0H22_22420).
- 3-Carboxy-cis,cis-muconate => 2-Carboxy-2,5-dihydro-5-oxofuran-2-acetate. 2-Carboxy-2,5-dihydro-5-oxofuran-2-acetate <=> 3-Carboxy-cis,cis-muconate (R03307, EC 5.5.1.2). Catalysed by 3-carboxy-cis,cis-muconate cycloisomerase: E0H22_10330, E0H22_13265.
- 2-Carboxy-2,5-dihydro-5-oxofuran-2-acetate => 2-Oxo-2,3-dihydrofuran-5-acetate. 2-Carboxy-2,5-dihydro-5-oxofuran-2-acetate <=> 2-Oxo-2,3-dihydrofuran-5-acetate + CO2 (R03470, EC 4.1.1.44). Catalysed by 4-carboxymuconolactone decarboxylase: E0H22_10320, E0H22_14565, E0H22_17135, E0H22_24695.
- 4-Hydroxybenzoate => 3,4-Dihydroxybenzoate. 4-Hydroxybenzoate + Oxygen + NADPH + H+ <=> 3,4-Dihydroxybenzoate + NADP+ + H2O (R01298, EC 1.14.13.2). Catalysed by p-hydroxybenzoate 3-monooxygenase: pobA (E0H22_20700).
- 4-Hydroxybenzoate => 4-Hydroxybenzoyl-CoA. ATP + 4-Hydroxybenzoate + CoA <=> AMP + Diphosphate + 4-Hydroxybenzoyl-CoA (R01300, EC 6.2.1.27). Catalysed by 4-hydroxybenzoate-CoA ligase: E0H22_11680.
- 2,3-Dihydroxytoluene => 2-Hydroxy-6-keto-2,4-heptadienoate. 2,3-Dihydroxytoluene + Oxygen <=> 2-Hydroxy-6-keto-2,4-heptadienoate (R04089, EC 1.13.11.2). Catalysed by catechol 2,3-dioxygenase: E0H22_24700.
- Cyclohexanone => epsilon-Caprolactone. Cyclohexanone + Oxygen + NADPH + H+ <=> epsilon-Caprolactone + NADP+ + H2O (R02231, EC 1.14.13.22). Catalysed by cyclohexanone monooxygenase: E0H22_20215.
- epsilon-Caprolactone => 6-Hydroxyhexanoic acid. epsilon-Caprolactone + H2O <=> 6-Hydroxyhexanoic acid (R03751, EC 3.1.1.17). Catalysed by gluconolactonase: E0H22_08365, E0H22_09580, E0H22_18135.
- 4-Hydroxyphenylacetate => 3,4-Dihydroxyphenylacetate. 4-Hydroxyphenylacetate + Oxygen + NADH + H+ <=> 3,4-Dihydroxyphenylacetate + NAD+ + H2O (R02698, EC 1.14.14.9). Catalysed by 4-hydroxyphenylacetate 3-monooxygenase: E0H22_01685.
- 3-Vinylcatechol => 2-Hydroxy-6-oxoocta-2,4,7-trienoate. 3-Vinylcatechol + Oxygen <=> 2-Hydroxy-6-oxoocta-2,4,7-trienoate (R05404, EC 1.13.11.2). Catalysed by catechol 2,3-dioxygenase: E0H22_24700.
- 2,4-Dichlorophenoxyacetate => 2,4-Dichlorophenol. 2,4-Dichlorophenoxyacetate + 2-Oxoglutarate + Oxygen <=> 2,4-Dichlorophenol + Glyoxylate + Succinate + CO2 (R05419, EC 1.14.11.-). Catalysed by 2,4-dichlorophenoxyacetate dioxygenase: E0H22_05685.
- 2,4-Dichlorophenol => 3,5-Dichlorocatechol. 2,4-Dichlorophenol + Oxygen + NADPH + H+ <=> 3,5-Dichlorocatechol + NADP+ + H2O (R03997, EC 1.14.13.20). Catalysed by 2,4-dichlorophenol 6-monooxygenase: E0H22_14530.
- 4-Chlorophenoxyacetate => 4-Chlorophenol. 4-Chlorophenoxyacetate + 2-Oxoglutarate + Oxygen <=> 4-Chlorophenol + Glyoxylate + Succinate + CO2 (R05493, EC 1.14.11.-). Catalysed by 2,4-dichlorophenoxyacetate dioxygenase: E0H22_05685.
- 4-Chlorophenol => 4-Chlorocatechol. 4-Chlorophenol + Oxygen + NADPH + H+ <=> 4-Chlorocatechol + NADP+ + H2O (R05441, EC 1.14.13.20). Catalysed by 2,4-dichlorophenol 6-monooxygenase: E0H22_14530.
- 3-(3-Hydroxyphenyl)propanoic acid => 3-(2,3-Dihydroxyphenyl)propanoate. 3-(3-Hydroxyphenyl)propanoic acid + Oxygen + NADH + H+ <=> 3-(2,3-Dihydroxyphenyl)propanoate + H2O + NAD+ (R06786, EC 1.14.13.127). Catalysed by 3-(3-hydroxy-phenyl)propionate hydroxylase: E0H22_04495.
- 3-(2,3-Dihydroxyphenyl)propanoate => 2-Hydroxy-6-oxonona-2,4-diene-1,9-dioate. 3-(2,3-Dihydroxyphenyl)propanoate + Oxygen <=> 2-Hydroxy-6-oxonona-2,4-diene-1,9-dioate (R04376, EC 1.13.11.16). Catalysed by 2,3-dihydroxyphenylpropionate 1,2-dioxygenase: E0H22_14535.
- Phenylpropanoate => cis-3-(Carboxy-ethyl)-3,5-cyclo-hexadiene-1,2-diol. Phenylpropanoate + Oxygen + NADH + H+ <=> cis-3-(Carboxy-ethyl)-3,5-cyclo-hexadiene-1,2-diol + NAD+ (R06782, EC 1.14.12.19). Catalysed by 3-phenylpropionate/trans-cinnamate dioxygenase ferredoxin reductase component: E0H22_20125; 3-phenylpropionate/trans-cinnamate dioxygenase ferredoxin component: E0H22_14035.
- 1-Hydroxymethylnaphthalene => 1-Naphthaldehyde. 1-Hydroxymethylnaphthalene + NAD+ <=> 1-Naphthaldehyde + NADH + H+ (R06917, EC 1.1.1.1). Catalysed by alcohol dehydrogenase: E0H22_12200; S-(hydroxymethyl)glutathione dehydrogenase / alcohol dehydrogenase: E0H22_11420; alcohol dehydrogenase, propanol-preferring: E0H22_12200, E0H22_18785.
- (2-Naphthyl)methanol => 2-Naphthaldehyde. (2-Naphthyl)methanol + NAD+ <=> 2-Naphthaldehyde + NADH + H+ (R06927, EC 1.1.1.1). Catalysed by alcohol dehydrogenase: E0H22_12200; S-(hydroxymethyl)glutathione dehydrogenase / alcohol dehydrogenase: E0H22_11420; alcohol dehydrogenase, propanol-preferring: E0H22_12200, E0H22_18785.
